Lactobacillus salivarius strain KLW007 (Tjmoutinho/Lactobacillus): Nicotinate and nicotinamide metabolism
Organism: Ligilactobacillus salivarius
8 reactions and 7 genes.
The model file names no subsystems; reactions are grouped by the subsystem or pathway that their identifiers have in BiGG, VMH, KEGG or MetaCyc, so a group may be only a fragment of its pathway.

reaction | equation | compartment | EC | gene rule | PMID
rxn00938_c: Nicotinamide amidohydrolase | H2O + Nicotinamide -> NH3 + Niacin | cytosol | 3.5.1.19, 3.5.1.4 | 1624__SBML_DOTaSBML_DOT__peg_._715 | -
rxn01265_c: Nicotinate D-ribonucleotide:diphosphate phosphoribosyltransferase | PPi + Nicotinate ribonucleotide <-> PRPP + Niacin | cytosol | 2.4.2.11 | 1624__SBML_DOTaSBML_DOT__peg_._1719 | -
rxn02402_c: Nicotinate-nucleotide:pyrophosphate phosphoribosyltransferase (carboxylating) | H+ + PRPP + Quinolinate -> CO2 + PPi + Nicotinate ribonucleotide | cytosol | 2.4.2.19 | 1624__SBML_DOTaSBML_DOT__peg_._219 | -
rxn02155_c: ATP:nicotinamide-nucleotide adenylyltransferase | ATP + Nicotinate ribonucleotide <-> PPi + Deamido-NAD | cytosol | 2.7.7.1, 2.7.7.18 | 1624__SBML_DOTaSBML_DOT__peg_._999 or 1624__SBML_DOTaSBML_DOT__peg_._999 | -
rxn00138_c: deamido-NAD+:ammonia ligase (AMP-forming) | ATP + NH3 + Deamido-NAD -> NAD + PPi + AMP + 2 H+ | cytosol | 6.3.1.5, 6.3.5.1 | 1624__SBML_DOTaSBML_DOT__peg_._1718 | -
rxn01671_c: ATP:N-ribosylnicotinamide 5'-phosphotransferase | ATP + N-Ribosylnicotinamide <-> ADP + H+ + Nicotinamide ribonucleotide | cytosol | 2.7.1.22 | 1624__SBML_DOTaSBML_DOT__peg_._820 | -
rxn00105_c: ATP:nicotinamide-nucleotide adenylyltransferase | ATP + Nicotinamide ribonucleotide <-> NAD + PPi | cytosol | 2.7.7.1, 2.7.7.18 | 1624__SBML_DOTaSBML_DOT__peg_._999 | -
rxn00077_c: ATP:NAD+ 2'-phosphotransferase | ATP + NAD <-> NADP + ADP + H+ | cytosol | 2.7.1.23 | 1624__SBML_DOTaSBML_DOT__peg_._214 | -

Genes: 1624__SBML_DOTaSBML_DOT__peg_._219, 1624__SBML_DOTaSBML_DOT__peg_._715, 1624__SBML_DOTaSBML_DOT__peg_._999, 1624__SBML_DOTaSBML_DOT__peg_._1719, 1624__SBML_DOTaSBML_DOT__peg_._820, 1624__SBML_DOTaSBML_DOT__peg_._214, 1624__SBML_DOTaSBML_DOT__peg_._1718